KBase model GCF_000828975.1: One carbon pool by folate
Organism: Burkholderiales bacterium GJ-E10
7 reactions and 5 genes.
The model file names no subsystems; reactions are grouped by the subsystem or pathway that their identifiers have in BiGG, VMH, KEGG or MetaCyc, so a group may be only a fragment of its pathway.

reaction | equation | compartment | EC | gene rule | PMID
rxn00910_c0: 5-methyltetrahydrofolate:NADP+ oxidoreductase | NADP + 5-Methyltetrahydrofolate <=> NADPH + H+ + 5-10-Methylenetetrahydrofolate | cytosol | 1.5.1.20 | E1O_RS13385 | -
rxn00907_c0: 5,10-methylenetetrahydrofolate:NADP+ oxidoreductase | NADP + 5-10-Methylenetetrahydrofolate <=> NADPH + 5-10-Methenyltetrahydrofolate | cytosol | 1.5.1.5 | E1O_RS04800 | -
rxn01211_c0: 5,10-Methenyltetrahydrofolate 5-hydrolase(decyclizing) | H2O + 5-10-Methenyltetrahydrofolate <=> H+ + 10-Formyltetrahydrofolate | cytosol | 3.5.4.9 | E1O_RS04800 | -
rxn04954_c0: 5-methyltetrahydrofolate:NAD+ oxidoreductase | NAD + 5-Methyltetrahydrofolate <=> NADH + H+ + 5-10-Methylenetetrahydrofolate | cytosol | 1.5.1.20 | E1O_RS13385 | -
rxn01653_c0: 5-Formyltetrahydrofolate cyclo-ligase (ADP-forming) | ATP + 5-Formyltetrahydrofolate => ADP + Phosphate + 5-10-Methenyltetrahydrofolate | cytosol | 6.3.3.2 | E1O_RS06655 | -
rxn00686_c0: 5,6,7,8-Tetrahydrofolate:NADP+ oxidoreductase | NADP + Tetrahydrofolate <=> NADPH + H+ + Dihydrofolate | cytosol | 1.5.1.3 | E1O_RS13310 or E1O_RS00610 | -
rxn01602_c0: Dihydrofolate:NADP+ oxidoreductase | NADP + Dihydrofolate <=> NADPH + H+ + Folate | cytosol | 1.5.1.3 | E1O_RS13310 or E1O_RS00610 | -

Genes: E1O_RS13385, E1O_RS04800, E1O_RS06655, E1O_RS13310, E1O_RS00610